Glyoxylate and dicarboxylate metabolism in Pseudomonas aeruginosa PAO1
Subsystem of AGORA2 Pseudomonas aeruginosa PAO1, a genome-scale metabolic model of Pseudomonas aeruginosa PAO1, version 2.01. It holds 18 reactions and 47 genes.
Reactions are grouped by the subsystem they have in other AGORA2 strains.

1. N,N-Dimethylformamide amidohydrolase
   DMF|N,N-Dimethylmethanamide|N,N-Dimethylformamide + H2O ⇌ Dimethylamine + Formate  (cytoplasm)
   Genes: DW52_RS0102580

2. Formate Dehydrogenase, EC 1.2.1.2
   Formate + NAD+ → CO2 + NADH  (cytoplasm)
   Genes: DW52_RS0127655 or DW52_RS0127665 or DW52_RS0127670 or DW52_RS0127660 or DW52_RS0129745 or DW52_RS0129740

3. formamidase, EC 3.5.1.49
   Formamide + H2O → Formate + Ammonium  (cytoplasm)

4. Glycoaldehyde:CO2 ligase, EC 4.1.1.40
   CO2 + glycolaldehyde → H+ + 3-hydroxypyruvate  (cytoplasm)
   Genes: WP_003112676.1 or DW52_RS0125810 or DW52_RS0101355

5. hydroxypyruvate isomerase, EC 5.3.1.22
   3-hydroxypyruvate ⇌ 2-Hydroxy-3-oxopropanoate  (cytoplasm)
   Genes: DW52_RS0108525 or WP_003087181.1 or DW52_RS0103160

6. tartronate semialdehyde reductase irreversible
   2-Hydroxy-3-oxopropanoate + H+ + NADH → D-glycerate + NAD+  (cytoplasm)
   Genes: WP_003105826.1 or DW52_RS0108935 or DW52_RS0108520 or WP_003105826.1 or DW52_RS0108935 or DW52_RS0108520

7. Glycerate Kinase, EC 2.7.1.165, 2.7.1.31
   ATP + D-glycerate → D-Glycerate 2-phosphate + ADP + H+  (cytoplasm)
   Genes: DW52_RS0131575

8. tartronate semialdehyde reductase, NADP, EC 1.1.1.60
   2-Hydroxy-3-oxopropanoate + H+ + NADPH ⇌ D-glycerate + NADP+  (cytoplasm)
   Genes: WP_003105826.1 or DW52_RS0108935 or DW52_RS0108520 or DW52_RS0108935 or DW52_RS0108520 or WP_003105826.1

9. Glyoxylate synthase, reversible, EC 2.3.3.9
   CoA + H+ + L-malate ⇌ Acetyl-CoA + glyoxylate + H2O  (cytoplasm)
   Genes: 208964.12.509_45.peg

10. glyoxalate carboligase, EC 4.1.1.47
   2 glyoxylate + H+ → 2-Hydroxy-3-oxopropanoate + CO2  (cytoplasm)
   Genes: WP_003114301.1 or DW52_RS0108530

11. Glyoxylate Oxidase
   glyoxylate + H2O + NAD+ → 2 H+ + NADH + oxalate(2-)  (cytoplasm)
   Genes: WP_003114512.1 or WP_047695862.1 or WP_003114258.1 or DW52_RS0111225 or WP_003113043.1 or WP_047697654.1 or WP_003115507.1 or DW52_RS0123135 or DW52_RS0102140 or DW52_RS0124105 or WP_003112906.1 or WP_003118247.1 or DW52_RS0130445 or WP_047697426.1 or DW52_RS0101285 or WP_003098285.1 or WP_003114170.1 or WP_003101230.1

12. Glycolate dehydrogenase (NAD), EC 1.1.1.26
   glyoxylate + H+ + NADH → glycolate + NAD+  (cytoplasm)
   Genes: (DW52_RS0122420 and DW52_RS0122420) or DW52_RS0122420 or DW52_RS0126620 or WP_003114710.1

13. Glycolate oxidase, EC 1.1.3.15
   glycolate + O2 → glyoxylate + Hydrogen peroxide  (cytoplasm)
   Genes: WP_003114372.1 or (DW52_RS0130685 and unknown gene)

14. Glycolate Dehydrogenase (NADP), EC 1.1.1.79
   glyoxylate + H+ + NADPH → glycolate + NADP+  (cytoplasm)
   Genes: DW52_RS0122420 and DW52_RS0122420

15. Glycolate oxidase, EC 1.1.3.15
   glycolate + Ubiquinone-8 → glyoxylate + Ubiquinol-8  (cytoplasm)
   Genes: unknown gene and DW52_RS0130685 and unknown gene

16. Glycolate oxidase, EC 1.1.3.15
   glycolate + Menaquinone 8 → glyoxylate + Menaquinol 8  (cytoplasm)
   Genes: DW52_RS0130685 and unknown genes

17. Glycolate oxidase, EC 1.1.3.15
   2-Demethylmenaquinone 8 + glycolate → 2-Demethylmenaquinol 8 + glyoxylate  (cytoplasm)
   Genes: unknown gene and DW52_RS0130685 and unknown gene

18. Phosphoglycolate Phosphatase, EC 3.1.3.18
   2-phosphonatoglycolate(3-) + H2O → glycolate + phosphate  (cytoplasm)
   Genes: WP_003113205.1 or DW52_RS0103465 or DW52_RS0100410 or WP_003113435.1